Reactions with no subsystem in Azospira oryzae PS (part 2 of 2)
Subsystem of KBase model GCF_000236665.1, a genome-scale metabolic model of Azospira oryzae PS. It holds 202 reactions and 191 genes.

reaction | equation | compartment | EC | gene rule | PMID
13-methyl-trans-tetra-dec-2-enoyl-ACP:NAD+ oxidoreductase (A-specific) | NADH + H+ + 13-methyl-trans-tetra-dec-2-enoyl-ACP -> NAD + 13-methyl-tetra-decanoyl-ACP | cytosol | 1.3.1.0 | DSUI_RS14830 and DSUI_RS10730 | -
13-methyl-tetra-decanoyl-ACP:malonyl-[acyl-carrier-protein] C-acyltransferase (decarboxylating) | Malonyl-acyl-carrierprotein- + 13-methyl-tetra-decanoyl-ACP -> CO2 + ACP + 15-methyl-3-oxo-hexa-decanoyl-ACP | cytosol | 2.3.1.0 | DSUI_RS11915 and DSUI_RS11935 | -
15-methyl-3-oxo-hexa-decanoyl-ACP:NADP+ oxidoreductase | NADPH + H+ + 15-methyl-3-oxo-hexa-decanoyl-ACP <-> NADP + 15-methyl-3-hydroxy-hexa-decanoyl-ACP | cytosol | 1.1.1.0 | DSUI_RS03305 and DSUI_RS11925 | -
15-methyl-3-hydroxy-hexa-decanoyl-ACP hydro-lyase | 15-methyl-3-hydroxy-hexa-decanoyl-ACP -> H2O + 15-methyl-trans-hexa-dec-2-enoyl-ACP | cytosol | 4.2.1.0 | - | -
15-methyl-trans-hexa-dec-2-enoyl-ACP:NAD+ oxidoreductase (A-specific) | NADH + H+ + 15-methyl-trans-hexa-dec-2-enoyl-ACP -> NAD + 15-methyl-hexa-decanoyl-ACP | cytosol | 1.3.1.0 | DSUI_RS14830 and DSUI_RS10730 | -
4-methyl-3-oxo-pentanoyl-ACP:NADP+ oxidoreductase | NADPH + H+ + 4-methyl-3-oxo-pentanoyl-ACP <-> NADP + 4-methyl-3-hydroxy-pentanoyl-ACP | cytosol | 1.1.1.0 | DSUI_RS03305 and DSUI_RS11925 | -
4-methyl-3-oxo-hexanoyl-ACP:NADP+ oxidoreductase | NADPH + H+ + 4-methyl-3-oxo-hexanoyl-ACP <-> NADP + 4-methyl-3-hydroxy-hexanoyl-ACP | cytosol | 1.1.1.0 | DSUI_RS03305 and DSUI_RS11925 | -
4-methyl-3-hydroxy-hexanoyl-ACP hydro-lyase | 4-methyl-3-hydroxy-hexanoyl-ACP -> H2O + 4-methyl-trans-hex-2-enoyl-ACP | cytosol | 4.2.1.0 | - | -
4-methyl-trans-hex-2-enoyl-ACP:NAD+ oxidoreductase (A-specific) | NADH + H+ + 4-methyl-trans-hex-2-enoyl-ACP -> NAD + 4-methyl-hexanoyl-ACP | cytosol | 1.3.1.0 | DSUI_RS14830 and DSUI_RS10730 | -
4-methyl-hexanoyl-ACP:malonyl-[acyl-carrier-protein] C-acyltransferase (decarboxylating) | Malonyl-acyl-carrierprotein- + 4-methyl-hexanoyl-ACP -> CO2 + ACP + 6-methyl-3-oxo-octanoyl-ACP | cytosol | 2.3.1.0 | DSUI_RS11915 and DSUI_RS11935 | -
6-methyl-3-oxo-octanoyl-ACP:NADP+ oxidoreductase | NADPH + H+ + 6-methyl-3-oxo-octanoyl-ACP <-> NADP + 6-methyl-3-hydroxy-octanoyl-ACP | cytosol | 1.1.1.0 | DSUI_RS03305 and DSUI_RS11925 | -
6-methyl-3-hydroxy-octanoyl-ACP hydro-lyase | 6-methyl-3-hydroxy-octanoyl-ACP -> H2O + 6-methyl-trans-oct-2-enoyl-ACP | cytosol | 4.2.1.0 | - | -
6-methyl-trans-oct-2-enoyl-ACP:NAD+ oxidoreductase (A-specific) | NADH + H+ + 6-methyl-trans-oct-2-enoyl-ACP -> NAD + 6-methyl-octanoyl-ACP | cytosol | 1.3.1.0 | DSUI_RS14830 and DSUI_RS10730 | -
6-methyl-octanoyl-ACP:malonyl-[acyl-carrier-protein] C-acyltransferase (decarboxylating) | Malonyl-acyl-carrierprotein- + 6-methyl-octanoyl-ACP -> CO2 + ACP + 8-methyl-3-oxo-decanoyl-ACP | cytosol | 2.3.1.0 | DSUI_RS11915 and DSUI_RS11935 | -
8-methyl-3-oxo-decanoyl-ACP:NADP+ oxidoreductase | NADPH + H+ + 8-methyl-3-oxo-decanoyl-ACP <-> NADP + 8-methyl-3-hydroxy-decanoyl-ACP | cytosol | 1.1.1.0 | DSUI_RS03305 and DSUI_RS11925 | -
8-methyl-3-hydroxy-decanoyl-ACP hydro-lyase | 8-methyl-3-hydroxy-decanoyl-ACP -> H2O + 8-methyl-trans-dec-2-enoyl-ACP | cytosol | 4.2.1.0 | - | -
8-methyl-trans-dec-2-enoyl-ACP:NAD+ oxidoreductase (A-specific) | NADH + H+ + 8-methyl-trans-dec-2-enoyl-ACP -> NAD + 8-methyl-decanoyl-ACP | cytosol | 1.3.1.0 | DSUI_RS14830 and DSUI_RS10730 | -
8-methyl-decanoyl-ACP:malonyl-[acyl-carrier-protein] C-acyltransferase (decarboxylating) | Malonyl-acyl-carrierprotein- + 8-methyl-decanoyl-ACP -> CO2 + ACP + 10-methyl-3-oxo-dodecanoyl-ACP | cytosol | 2.3.1.0 | DSUI_RS11915 and DSUI_RS11935 | -
10-methyl-3-oxo-dodecanoyl-ACP:NADP+ oxidoreductase | NADPH + H+ + 10-methyl-3-oxo-dodecanoyl-ACP <-> NADP + 10-methyl-3-hydroxy-dodecanoyl-ACP | cytosol | 1.1.1.0 | DSUI_RS03305 and DSUI_RS11925 | -
10-methyl-3-hydroxy-dodecanoyl-ACP hydro-lyase | 10-methyl-3-hydroxy-dodecanoyl-ACP -> H2O + 10-methyl-trans-dodec-2-enoyl-ACP | cytosol | 4.2.1.0 | - | -
10-methyl-trans-dodec-2-enoyl-ACP:NAD+ oxidoreductase (A-specific) | NADH + H+ + 10-methyl-trans-dodec-2-enoyl-ACP -> NAD + 10-methyl-dodecanoyl-ACP | cytosol | 1.3.1.0 | DSUI_RS14830 and DSUI_RS10730 | -
10-methyl-dodecanoyl-ACP:malonyl-[acyl-carrier-protein] C-acyltransferase (decarboxylating) | Malonyl-acyl-carrierprotein- + 10-methyl-dodecanoyl-ACP -> CO2 + ACP + 12-methyl-3-oxo-tetra-decanoyl-ACP | cytosol | 2.3.1.0 | DSUI_RS11915 and DSUI_RS11935 | -
12-methyl-3-oxo-tetra-decanoyl-ACP:NADP+ oxidoreductase | NADPH + H+ + 12-methyl-3-oxo-tetra-decanoyl-ACP <-> NADP + 12-methyl-3-hydroxy-tetra-decanoyl-ACP | cytosol | 1.1.1.0 | DSUI_RS03305 and DSUI_RS11925 | -
12-methyl-3-hydroxy-tetra-decanoyl-ACP hydro-lyase | 12-methyl-3-hydroxy-tetra-decanoyl-ACP -> H2O + 12-methyl-trans-tetra-dec-2-enoyl-ACP | cytosol | 4.2.1.0 | - | -
12-methyl-trans-tetra-dec-2-enoyl-ACP:NAD+ oxidoreductase (A-specific) | NADH + H+ + 12-methyl-trans-tetra-dec-2-enoyl-ACP -> NAD + 12-methyl-tetra-decanoyl-ACP | cytosol | 1.3.1.0 | DSUI_RS14830 and DSUI_RS10730 | -
12-methyl-tetra-decanoyl-ACP:malonyl-[acyl-carrier-protein] C-acyltransferase (decarboxylating) | Malonyl-acyl-carrierprotein- + 12-methyl-tetra-decanoyl-ACP -> CO2 + ACP + 14-methyl-3-oxo-hexa-decanoyl-ACP | cytosol | 2.3.1.0 | DSUI_RS11915 and DSUI_RS11935 | -
14-methyl-3-oxo-hexa-decanoyl-ACP:NADP+ oxidoreductase | NADPH + H+ + 14-methyl-3-oxo-hexa-decanoyl-ACP <-> NADP + 14-methyl-3-hydroxy-hexa-decanoyl-ACP | cytosol | 1.1.1.0 | DSUI_RS03305 and DSUI_RS11925 | -
14-methyl-3-hydroxy-hexa-decanoyl-ACP hydro-lyase | 14-methyl-3-hydroxy-hexa-decanoyl-ACP -> H2O + 14-methyl-trans-hexa-dec-2-enoyl-ACP | cytosol | 4.2.1.0 | - | -
14-methyl-trans-hexa-dec-2-enoyl-ACP:NAD+ oxidoreductase (A-specific) | NADH + H+ + 14-methyl-trans-hexa-dec-2-enoyl-ACP -> NAD + 14-methyl-hexa-decanoyl-ACP | cytosol | 1.3.1.0 | DSUI_RS14830 and DSUI_RS10730 | -
citrate hydroxymutase | Citrate <-> Isocitrate | cytosol | 4.2.1.3 | DSUI_RS11425 and DSUI_RS10740 | -
DNA replication | -> DNA replication | cytosol | - | DSUI_RS13230 and DSUI_RS09310 and DSUI_RS13220 and DSUI_RS12250 and DSUI_RS04005 and DSUI_RS12015 and DSUI_RS11025 and DSUI_RS12750 and DSUI_RS05860 and DSUI_RS05945 and DSUI_RS13645 and DSUI_RS06095 and DSUI_RS09440 and DSUI_RS04010 and DSUI_RS05920 and DSUI_RS13345 and DSUI_RS04015 and DSUI_RS13640 and DSUI_RS03885 and DSUI_RS07385 and DSUI_RS17055 and DSUI_RS08815 and DSUI_RS12985 | -
rxn12008 | Isopentenyldiphosphate + all-trans-Heptaprenyl diphosphate -> PPi + H+ + Farnesylfarnesylgeraniol | cytosol | 2.5.1.- | DSUI_RS00760 | -
aminopeptidase | H2O + gly-asp-L <-> Glycine + L-Aspartate | cytosol | 3.4.13.18 | (DSUI_RS13190 and DSUI_RS01345) or DSUI_RS17340 or DSUI_RS11135 or DSUI_RS13595 | -
Gly-Phe aminopeptidase | H2O + Gly-Phe <-> Glycine + L-Phenylalanine | cytosol | 3.4.11.2 | (DSUI_RS13190 and DSUI_RS01345) or DSUI_RS17340 or DSUI_RS11135 or DSUI_RS13595 | -
aminopeptidase | H2O + L-alanylglycine <-> Glycine + L-Alanine | cytosol | 3.4.13.18 | (DSUI_RS13190 and DSUI_RS01345) or DSUI_RS17340 or DSUI_RS11135 or DSUI_RS13595 | -
Gly-Try aminopeptidase | H2O + Gly-Tyr <-> Glycine + L-Tyrosine | cytosol | 3.4.11.2 | (DSUI_RS13190 and DSUI_RS01345) or DSUI_RS17340 or DSUI_RS11135 or DSUI_RS13595 | -
aminopeptidase | H2O + Gly-Gln <-> Glycine + L-Glutamine | cytosol | 3.4.13.18 | (DSUI_RS13190 and DSUI_RS01345) or DSUI_RS17340 or DSUI_RS11135 or DSUI_RS13595 | -
Gly-Cys aminopeptidase | H2O + Gly-Cys <-> Glycine + L-Cysteine | cytosol | 3.4.11.2 | (DSUI_RS13190 and DSUI_RS01345) or DSUI_RS17340 or DSUI_RS11135 or DSUI_RS13595 | -
methionyl aminopeptidase | H2O + gly-glu-L <-> L-Glutamate + Glycine | cytosol | - | (DSUI_RS13190 and DSUI_RS01345) or DSUI_RS17340 or DSUI_RS11135 or DSUI_RS13595 | -
10-Formyltetrahydrofolate:L-glutamate ligase (ADP-forming) | ATP + L-Glutamate + 10-Formyltetrahydrofolate -> ADP + Phosphate + H+ + 10-Formyl-THF-L-glutamate | cytosol | 6.3.2.12, 6.3.2.17 | DSUI_RS15630 | -
methionyl aminopeptidase | H2O + ala-L-glu-L <-> L-Glutamate + L-Alanine | cytosol | - | (DSUI_RS13190 and DSUI_RS01345) or DSUI_RS17340 or DSUI_RS11135 or DSUI_RS13595 | -
4-Hydroxy-L-glutamate:2-oxoglutarate aminotransferase | 2-Oxoglutarate + 4-Hydroxy-L-glutamate <-> L-Glutamate + 4-Hydroxy-2-oxoglutarate | cytosol | 2.6.1.23 | DSUI_RS00655 and DSUI_RS06590 and DSUI_RS04270 and DSUI_RS02015 and DSUI_RS11010 and DSUI_RS10970 and DSUI_RS14220 and DSUI_RS10125 and DSUI_RS16550 | -
gamma-glutamyltranspeptidase family protein | L-Glutamate + H+ + L-3-Cyanoalanine -> H2O + CO2 + gamma-Glutamyl-3-aminopropiononitrile | cytosol | 2.3.2.2 | DSUI_RS02000 | -
methionyl aminopeptidase | H2O + ala-L-Thr-L <-> L-Alanine + L-Threonine | cytosol | - | (DSUI_RS13190 and DSUI_RS01345) or DSUI_RS17340 or DSUI_RS11135 or DSUI_RS13595 | -
aminopeptidase | H2O + Ala-Gln <-> L-Alanine + L-Glutamine | cytosol | 3.4.13.18 | (DSUI_RS13190 and DSUI_RS01345) or DSUI_RS17340 or DSUI_RS11135 or DSUI_RS13595 | -
aminopeptidase | H2O + ala-L-asp-L <-> L-Alanine + L-Aspartate | cytosol | 3.4.13.18 | (DSUI_RS13190 and DSUI_RS01345) or DSUI_RS17340 or DSUI_RS11135 or DSUI_RS13595 | -
aminopeptidase | H2O + Ala-His <-> L-Alanine + L-Histidine | cytosol | 3.4.13.18 | (DSUI_RS13190 and DSUI_RS01345) or DSUI_RS17340 or DSUI_RS11135 or DSUI_RS13595 | -
methionyl aminopeptidase | H2O + H+ + met-L-ala-L <-> L-Alanine + L-Methionine | cytosol | - | (DSUI_RS13190 and DSUI_RS01345) or DSUI_RS17340 or DSUI_RS11135 or DSUI_RS13595 | -
aminopeptidase | H2O + Gly-Met <-> Glycine + L-Methionine | cytosol | 3.4.13.18 | (DSUI_RS13190 and DSUI_RS01345) or DSUI_RS17340 or DSUI_RS11135 or DSUI_RS13595 | -
Gly-Leu aminopeptidase | H2O + Gly-Leu <-> Glycine + L-Leucine | cytosol | 3.4.11.2 | (DSUI_RS13190 and DSUI_RS01345) or DSUI_RS17340 or DSUI_RS11135 or DSUI_RS13595 | -
methionyl aminopeptidase | H2O + gly-asn-L <-> Glycine + L-Asparagine | cytosol | - | (DSUI_RS13190 and DSUI_RS01345) or DSUI_RS17340 or DSUI_RS11135 or DSUI_RS13595 | -
NAD kinase (dTTP) | NAD + TTP <-> NADP + H+ + dTDP | cytosol | 2.7.1.23 | DSUI_RS15045 | -
methionyl aminopeptidase | H2O + gly-pro-L -> Glycine + L-Proline | cytosol | - | (DSUI_RS13190 and DSUI_RS01345) or DSUI_RS17340 or DSUI_RS11135 or DSUI_RS13595 | -
(S)-2-methylbutanoyl-CoA:oxygen 2,3-oxidoreductase | O2 + 2 2-Methylbutyryl-CoA -> 2 H2O + 2 Tiglyl-CoA | cytosol | 1.3.99.2 | DSUI_RS04710 and DSUI_RS01550 | -
FACOAL150(anteiso) | ATP + CoA + fa4 -> PPi + AMP + fa4coa | cytosol | 6.2.1.3 | DSUI_RS10065 and DSUI_RS15745 and DSUI_RS14280 and DSUI_RS13755 and DSUI_RS07825 and DSUI_RS05350 | -
NCAIR synthetase and NCAIR mutase | ATP + H2CO3 + AIR -> ADP + Phosphate + H+ + 5'-Phosphoribosyl-4-carboxy-5-aminoimidazole | cytosol | - | DSUI_RS00460 and DSUI_RS00455 | -
14-methyl-trans-pentadec-2-enoyl-ACP:NAD+ oxidoreductase (A-specific) | NADH + H+ + 14-methyl-trans-pentadec-2-enoyl-ACP -> NAD + 14-methyl-pentadecanoyl-ACP | cytosol | 1.3.1.0 | DSUI_RS14830 and DSUI_RS10730 | -
4-amino-5-hydroxymethyl-2-methylpyrimidine synthetase | H2O + AIR <-> 0.5 O2 + Phosphate + H+ + Glycolaldehyde + Toxopyrimidine | cytosol | - | DSUI_RS02025 | -
Acetyl-CoA:carbon-dioxide ligase (ADP-forming) | Acetyl-CoA + Carboxybiotin-carboxyl-carrier protein -> Malonyl-CoA + Holo-[carboxylase] | cytosol | 6.4.1.2 | DSUI_RS15635 and DSUI_RS15510 | -
10-methyl-trans-undec-2-enoyl-ACP:NAD+ oxidoreductase (A-specific) | NADH + H+ + 10-methyl-trans-undec-2-enoyl-ACP -> NAD + 10-methyl-undecanoyl-ACP | cytosol | 1.3.1.0 | DSUI_RS14830 and DSUI_RS10730 | -
10-methyl-undecanoyl-ACP:malonyl-[acyl-carrier-protein] C-acyltransferase (decarboxylating) | Malonyl-acyl-carrierprotein- + 10-methyl-undecanoyl-ACP -> CO2 + ACP + 12-methyl-3-oxo-tridecanoyl-ACP | cytosol | 2.3.1.0 | DSUI_RS11915 and DSUI_RS11935 | -
12-methyl-3-oxo-tridecanoyl-ACP:NADP+ oxidoreductase | NADPH + H+ + 12-methyl-3-oxo-tridecanoyl-ACP <-> NADP + 12-methyl-3-hydroxy-tridecanoyl-ACP | cytosol | 1.1.1.0 | DSUI_RS03305 and DSUI_RS11925 | -
6-methyl-trans-hept-2-enoyl-ACP:NAD+ oxidoreductase (A-specific) | NADH + H+ + 6-methyl-trans-hept-2-enoyl-ACP -> NAD + 6-methyl-heptanoyl-ACP | cytosol | 1.3.1.0 | DSUI_RS14830 and DSUI_RS10730 | -
6-methyl-heptanoyl-ACP:malonyl-[acyl-carrier-protein] C-acyltransferase (decarboxylating) | Malonyl-acyl-carrierprotein- + 6-methyl-heptanoyl-ACP -> CO2 + ACP + 8-methyl-3-oxo-nonanoyl-ACP | cytosol | 2.3.1.0 | DSUI_RS11915 and DSUI_RS11935 | -
8-methyl-3-oxo-nonanoyl-ACP:NADP+ oxidoreductase | NADPH + H+ + 8-methyl-3-oxo-nonanoyl-ACP <-> NADP + 8-methyl-3-hydroxy-nonanoyl-ACP | cytosol | 1.1.1.0 | DSUI_RS03305 and DSUI_RS11925 | -
guanylate kinase (GMP:dATP) | H+ + dATP + GMP <-> GDP + dADP | cytosol | - | DSUI_RS02405 | -
RNA transcription | -> RNA transcription | cytosol | - | DSUI_RS05855 and DSUI_RS13330 and DSUI_RS01585 and DSUI_RS01745 and DSUI_RS04025 and DSUI_RS03335 and DSUI_RS06200 and DSUI_RS01740 and DSUI_RS11985 and DSUI_RS17225 | -
Ferrocytochrome-c:oxygen oxidoreductase | O2 + 4 H+ + 4 Cytochrome c2+ <-> 2 H2O + 4 Cytochrome c3+ | cytosol | 1.7.2.1, 1.9.3.1 | DSUI_RS07955 or DSUI_RS07950 or DSUI_RS07945 or DSUI_RS07940 or DSUI_RS04245 | -
aldehyde dehydrogenase (aminoacetaldehyde, NAD) | H2O + NAD + Aminoacetaldehyde -> NADH + Glycine + 2 H+ | cytosol | - | DSUI_RS07140 and DSUI_RS00525 | -
aminopeptidase | H2O + Ala-Leu -> L-Alanine + L-Leucine | cytosol | 3.4.13.18 | (DSUI_RS13190 and DSUI_RS01345) or DSUI_RS17340 or DSUI_RS11135 or DSUI_RS13595 | -
FACOAL170(anteiso) | ATP + CoA + fa12 -> PPi + AMP + fa12coa | cytosol | 6.2.1.3 | DSUI_RS10065 and DSUI_RS15745 and DSUI_RS14280 and DSUI_RS13755 and DSUI_RS07825 and DSUI_RS05350 | -
2-octaprenyl-6-methoxyphenol hydroxylase | O2 + 2-Octaprenyl-6-methoxyphenol -> H2O + 2-Octaprenyl-6-methoxy-1,4-benzoquinone | cytosol | - | DSUI_RS07760 | -
Protein biosynthesis | -> Protein biosynthesis | cytosol | - | DSUI_RS17150 and DSUI_RS05870 and DSUI_RS01710 and DSUI_RS01630 and DSUI_RS01600 and DSUI_RS15955 and DSUI_RS15385 and DSUI_RS01750 and DSUI_RS01715 and DSUI_RS07475 and DSUI_RS01590 and DSUI_RS08185 and DSUI_RS03270 and DSUI_RS05810 and DSUI_RS03940 and DSUI_RS13660 and DSUI_RS01650 and DSUI_RS05930 and DSUI_RS01645 and DSUI_RS15780 and DSUI_RS09550 and DSUI_RS17220 and DSUI_RS01680 and DSUI_RS06480 and DSUI_RS09565 and DSUI_RS01210 and DSUI_RS01685 and DSUI_RS01615 and DSUI_RS09710 and DSUI_RS01705 and DSUI_RS17235 and DSUI_RS01580 and DSUI_RS07470 and DSUI_RS09705 and DSUI_RS04020 and DSUI_RS01700 and DSUI_RS01730 and DSUI_RS05805 and DSUI_RS15505 and DSUI_RS01675 and DSUI_RS01620 and DSUI_RS01655 and DSUI_RS14000 and DSUI_RS01640 and DSUI_RS01735 and DSUI_RS01755 and DSUI_RS01760 and DSUI_RS16495 and DSUI_RS04290 and DSUI_RS01625 and DSUI_RS09700 and DSUI_RS04275 and DSUI_RS01660 and DSUI_RS09560 and DSUI_RS11905 and DSUI_RS13355 and DSUI_RS09555 and DSUI_RS01595 and DSUI_RS01695 and DSUI_RS06050 and DSUI_RS01635 and DSUI_RS09540 and DSUI_RS01665 and DSUI_RS17355 and DSUI_RS13310 and DSUI_RS00765 and DSUI_RS01690 and DSUI_RS01670 and DSUI_RS06400 and DSUI_RS15100 and DSUI_RS06475 and DSUI_RS08275 and DSUI_RS04285 and DSUI_RS00770 and DSUI_RS13185 | -
2-Acetolactate methylmutase | ALCTT <-> 2-Oxo-3-hydroxyisovalerate | cytosol | 5.4.99.3 | DSUI_RS17295 | -
3-Oxooctodecanoyl-ACP:malonyl-[acyl-carrier-protein] C-acyltransferase (decarboxylating) | hexadecanoyl-acp + Malonyl-acyl-carrierprotein- -> CO2 + ACP + 3-Oxooctodecanoyl-ACP | cytosol | 2.3.1.0 | DSUI_RS11915 and DSUI_RS11935 | -
3-Hydroxyoctodecanoyl-ACP:NADP+ oxidoreductase | NADPH + H+ + 3-Oxooctodecanoyl-ACP <-> NADP + 3-Hydroxyoctodecanoyl-ACP | cytosol | 1.1.1.0 | DSUI_RS03305 and DSUI_RS11925 | -
rxn04132 | H2O + 5-Hydroxyisourate -> CO2 + H+ + (R)-Allantoin | cytosol | - | - | -
D-mannose-6-phosphate aldose-ketose-isomerase | D-mannose-6-phosphate <-> D-fructose-6-phosphate | cytosol | 5.3.1.8 | DSUI_RS15975 | -
D-glucose-6-phosphate aldose-ketose-isomerase | D-glucose-6-phosphate <-> D-fructose-6-phosphate | cytosol | 5.3.1.9 | DSUI_RS06005 | -
FACOAL140(ISO) | ATP + CoA + fa1 -> PPi + AMP + fa1coa | cytosol | 6.2.1.3 | DSUI_RS10065 and DSUI_RS15745 and DSUI_RS14280 and DSUI_RS13755 and DSUI_RS07825 and DSUI_RS05350 | -
4-methyl-trans-pent-2-enoyl-ACP:NAD+ oxidoreductase (A-specific) | NADH + H+ + 4-methyl-trans-pent-2-enoyl-ACP -> NAD + 4-methyl-pentanoyl-ACP | cytosol | 1.3.1.0 | DSUI_RS14830 and DSUI_RS10730 | -
4-methyl-pentanoyl-ACP:malonyl-[acyl-carrier-protein] C-acyltransferase (decarboxylating) | Malonyl-acyl-carrierprotein- + 4-methyl-pentanoyl-ACP -> CO2 + ACP + 6-methyl-3-oxo-heptanoyl-ACP | cytosol | 2.3.1.0 | DSUI_RS11915 and DSUI_RS11935 | -
6-methyl-3-oxo-heptanoyl-ACP:NADP+ oxidoreductase | NADPH + H+ + 6-methyl-3-oxo-heptanoyl-ACP <-> NADP + 6-methyl-3-hydroxy-heptanoyl-ACP | cytosol | 1.1.1.0 | DSUI_RS03305 and DSUI_RS11925 | -
12-methyl-trans-tridec-2-enoyl-ACP:NAD+ oxidoreductase (A-specific) | NADH + H+ + 12-methyl-trans-tridec-2-enoyl-ACP -> NAD + 12-methyl-tridecanoyl-ACP | cytosol | 1.3.1.0 | DSUI_RS14830 and DSUI_RS10730 | -
12-methyl-tridecanoyl-ACP:malonyl-[acyl-carrier-protein] C-acyltransferase (decarboxylating) | Malonyl-acyl-carrierprotein- + 12-methyl-tridecanoyl-ACP -> CO2 + ACP + 14-methyl-3-oxo-pentadecanoyl-ACP | cytosol | 2.3.1.0 | DSUI_RS11915 and DSUI_RS11935 | -
14-methyl-3-oxo-pentadecanoyl-ACP:NADP+ oxidoreductase | NADPH + H+ + 14-methyl-3-oxo-pentadecanoyl-ACP <-> NADP + 14-methyl-3-hydroxy-pentadecanoyl-ACP | cytosol | 1.1.1.0 | DSUI_RS03305 and DSUI_RS11925 | -
Glycerone phosphate phosphohydrolase (alkaline optimum) | H2O + Glycerone-phosphate -> Phosphate + Glycerone | cytosol | 3.1.3.1, 3.1.3.2 | DSUI_RS17540 | -
glycerol-3-phosphate: acyl-coa acyltransferase (16:0) | H+ + Glycerol-3-phosphate + Palmitoyl-CoA -> CoA + 1-hexadecanoyl-sn-glycerol 3-phosphate | cytosol | 2.3.1.15 | DSUI_RS11910 and DSUI_RS05880 | -
palmitoyl-1-acylglycerol-3-phosphate O-acyltransferase | Palmitoyl-CoA + 1-hexadecanoyl-sn-glycerol 3-phosphate -> CoA + 1,2-dihexadecanoyl-sn-glycerol 3-phosphate | cytosol | 2.3.1.51 | DSUI_RS05820 and DSUI_RS01900 | -
4a-hydroxytetrahydrobiopterin hydro-lyase | 4a-Hydroxytetrahydrobiopterin <-> H2O + Dihydrobiopterin | cytosol | 4.2.1.96 | DSUI_RS15805 | -
FACOAL170(ISO) | ATP + CoA + fa11 -> PPi + AMP + fa11coa | cytosol | 6.2.1.3 | DSUI_RS10065 and DSUI_RS15745 and DSUI_RS14280 and DSUI_RS13755 and DSUI_RS07825 and DSUI_RS05350 | -
FACOAL150(ISO) | ATP + CoA + fa3 -> PPi + AMP + fa3coa | cytosol | 6.2.1.3 | DSUI_RS10065 and DSUI_RS15745 and DSUI_RS14280 and DSUI_RS13755 and DSUI_RS07825 and DSUI_RS05350 | -
Dihydrolipoamide:NAD+ oxidoreductase | NAD + Dihydrolipoamide <-> NADH + H+ + Lipoamide | cytosol | 1.8.1.4 | DSUI_RS10810 or DSUI_RS07680 | -
8-methyl-trans-non-2-enoyl-ACP:NAD+ oxidoreductase (A-specific) | NADH + H+ + 8-methyl-trans-non-2-enoyl-ACP -> NAD + 8-methyl-nonanoyl-ACP | cytosol | 1.3.1.0 | DSUI_RS14830 and DSUI_RS10730 | -
8-methyl-nonanoyl-ACP:malonyl-[acyl-carrier-protein] C-acyltransferase (decarboxylating) | Malonyl-acyl-carrierprotein- + 8-methyl-nonanoyl-ACP -> CO2 + ACP + 10-methyl-3-oxo-undecanoyl-ACP | cytosol | 2.3.1.0 | DSUI_RS11915 and DSUI_RS11935 | -
10-methyl-3-oxo-undecanoyl-ACP:NADP+ oxidoreductase | NADPH + H+ + 10-methyl-3-oxo-undecanoyl-ACP <-> NADP + 10-methyl-3-hydroxy-undecanoyl-ACP | cytosol | 1.1.1.0 | DSUI_RS03305 and DSUI_RS11925 | -
rxn04133 | H2O + 5-Hydroxyisourate -> CO2 + H+ + Allantoin | cytosol | - | - | -
Nitrogen:(NAD) oxidoreductase (N2O-forming) | NADH + H+ + Nitrous oxide -> H2O + NAD + N2 | cytosol | 1.7.99.6 | DSUI_RS04265 and DSUI_RS16210 | -
hydrogen peroxide reductase (thioredoxin) | H2O2 + trdrd -> 2 H2O + trdox | cytosol | 1.11.1.- | DSUI_RS07310 and DSUI_RS15770 and DSUI_RS15060 and DSUI_RS00065 | -
protein-dithiol:NADP+ oxidoreductase | NADP + Protein dithiol <-> NADPH + H+ + Protein disulfide | cytosol | 1.8.1.8 | DSUI_RS03495 | -
trans-Octodec-2-enoyl-ACP:NAD+ oxidoreductase (A-specific) | NADH + H+ + trans-Octodec-2-enoyl-ACP -> NAD + Octodecanoyl-ACP | cytosol | 1.3.1.0 | DSUI_RS14830 and DSUI_RS10730 | -
2-Methylpropanoyl-CoA:oxygen 2,3-oxidoreductase | O2 + 2 Isobutyryl-CoA -> 2 H2O + 2 Methacrylyl-CoA | cytosol | 1.3.99.2 | DSUI_RS04710 and DSUI_RS01550 | -
Adenosine 3',5'-bisphosphate 3'-phosphohydrolase | H2O + Adenosine 3-5-bisphosphate -> Phosphate + AMP | cytosol | 3.1.3.7 | - | -
2-Acetolactate pyruvate-lyase (carboxylating) | TPP + ALCTT <-> Pyruvate + 2-Hydroxyethyl-ThPP | cytosol | 2.2.1.6 | DSUI_RS17300 and DSUI_RS17305 and DSUI_RS09385 and DSUI_RS09380 | -
(S)-2-Aceto-2-hydroxybutanoate pyruvate-lyase (carboxylating) | 2-Oxobutyrate + 2-Hydroxyethyl-ThPP <-> TPP + 2-Aceto-2-hydroxybutanoate | cytosol | 2.2.1.6 | DSUI_RS17300 and DSUI_RS17305 and DSUI_RS09385 and DSUI_RS09380 | -
Spermidine synthase | S-Adenosyl-L-methionine + Putrescine -> CO2 + 5-Methylthioadenosine + Spermidine | cytosol | - | - | -
S-Adenosyl-L-methionine hydrolase | H+ + 5-Methylthioadenosine + L-Homoserine -> H2O + S-Adenosyl-L-methionine | cytosol | 3.3.1.2 | - | -